Cysteine and methionine metabolism in Pelodictyon luteolum DSM 273
Subsystem of KBase model GCF_000012485.1, a genome-scale metabolic model of Pelodictyon luteolum DSM 273. It holds 15 reactions and 15 genes.
The model file names no subsystems; reactions are grouped by the subsystem or pathway that their identifiers have in BiGG, VMH, KEGG or MetaCyc, so a group may be only a fragment of its pathway.

1. acetyl-CoA:L-serine O-acetyltransferase (rxn00423_c0), EC 2.3.1.30
   Acetyl-CoA + L-Serine => CoA + O-Acetyl-L-serine  (cytosol)
   Genes: PLUT_RS07445

2. O3-acetyl-L-serine:hydrogen-sulfide 2-amino-2-carboxyethyltransferase (rxn00649_c0), EC 2.5.1.47, 2.5.1.65
   H2S + O-Acetyl-L-serine => Acetate + L-Cysteine  (cytosol)
   Genes: PLUT_RS08025 and PLUT_RS01225

3. O-Acetyl-L-homoserine succinate-lyase (adding cysteine) (rxn02302_c0), EC 2.5.1.48
   L-Cysteine + O-Acetyl-L-homoserine <=> Acetate + H+ + Cystathionine  (cytosol)
   Genes: PLUT_RS08090

4. L-Cysteine hydrogen-sulfide-lyase (deaminating; pyruvate-forming) (rxn00566_c0), EC 4.1.99.1, 4.4.1.1, 4.4.1.28
   H2O + L-Cysteine => NH3 + Pyruvate + H+ + H2S  (cytosol)
   Genes: PLUT_RS08010

5. O4-succinyl-L-homoserine:hydrogen sulfide S-(3-amino-3-carboxypropyl)transferase (rxn05957_c0), EC 2.5.1.-, 2.5.1.48
   H2S + O-Succinyl-L-homoserine => Succinate + Homocysteine  (cytosol)
   Genes: PLUT_RS08015 and PLUT_RS03085

6. 5-Methyltetrahydrofolate:L-homocysteine S-methyltransferase (rxn00693_c0), EC 2.1.1.13
   Homocysteine + 5-Methyltetrahydrofolate <=> L-Methionine + Tetrahydrofolate  (cytosol)
   Genes: PLUT_RS01630

7. ATP:L-methionine S-adenosyltransferase (rxn00126_c0), EC 2.5.1.6
   H2O + ATP + L-Methionine => Phosphate + PPi + S-Adenosyl-L-methionine + H+  (cytosol)
   Genes: PLUT_RS02860 or PLUT_RS03510

8. L-methionine:oxidized-thioredoxin S-oxidoreductase (rxn06077_c0), EC 1.8.4.13, 1.8.4.14
   H2O + L-Methionine + trdox <=> L-Methionine S-oxide + trdrd  (cytosol)
   Genes: PLUT_RS04740

9. O-acetyl-L-homoserine acetate-lyase (L-homocysteine forming) (rxn06078_c0)
   H2S2O3 + O-Acetyl-L-homoserine + trdrd => Acetate + H+ + Sulfite + Homocysteine + trdox  (cytosol)
   Genes: PLUT_RS08015 and PLUT_RS03085

10. S-Adenosyl-L-homocysteine hydrolase (rxn00141_c0), EC 3.3.1.1
   H2O + S-Adenosyl-homocysteine <=> Homocysteine + Adenosine  (cytosol)
   Genes: PLUT_RS03505

11. 2-keto-4-methylthiobutyrate transamination (rxn05108_c0), EC 2.6.1.5, 2.6.1.57
   L-Glutamate + 4-methylthio 2-oxobutyrate <=> 2-Oxoglutarate + L-Methionine  (cytosol)
   Genes: PLUT_RS07015

12. O-acetyl-L-homoserine:hydrogen sulfide S-(3-amino-3-carboxypropyl)transferase (rxn00952_c0), EC 2.5.1.49, 4.2.99.10
   H2S + O-Acetyl-L-homoserine => Acetate + Homocysteine  (cytosol)
   Genes: PLUT_RS08015 and PLUT_RS03085

13. 5-Methylthio-5-deoxy-D-ribose-1-phosphate ketol-isomerase (rxn03057_c0), EC 5.3.1.23
   methylthioribose-1-phosphate <=> methylthioribulose-1-phosphate  (cytosol)
   Genes: PLUT_RS02465

14. O-Succinyl-L-homoserine succinate-lyase (deaminating; 2-oxobutanoate-forming) (rxn00740_c0), EC 2.5.1.48, 4.3.1.-
   H2O + O-Succinyl-L-homoserine => NH3 + Succinate + H+ + 2-Oxobutyrate  (cytosol)
   Genes: PLUT_RS08090

15. Acetyl-CoA:L-homoserine O-acetyltransferase (rxn01303_c0), EC 2.3.1.31
   Acetyl-CoA + L-Homoserine => CoA + O-Acetyl-L-homoserine  (cytosol)
   Genes: PLUT_RS03090